A KEGG organism pathway
Organism: Buchnera aphidicola W106 (Myzus persicae) (Prokaryotes > Bacteria > Enterobacteria > Buchnera)
Genes are placed on KEGG's reference pathway by orthology. The organism may not use every step.

## Reaction sequence 1 (genes listed for only part of it)
1. D-Ribulose 5-phosphate + Formaldehyde => D-arabino-Hex-3-ulose 6-phosphate. Reaction R05338. No gene is listed for this step.
2. D-arabino-Hex-3-ulose 6-phosphate => D-Fructose 6-phosphate. Reaction R05339. No gene is listed for this step.
3. D-Fructose 6-phosphate => D-Fructose 1,6-bisphosphate. ATP + D-Fructose 6-phosphate <=> ADP + D-Fructose 1,6-bisphosphate (R00756, EC 2.7.1.11). Catalysed by 6-phosphofructokinase 1: pfka (BUMPW106_CDS00291).
4. D-Fructose 1,6-bisphosphate <=> D-Glyceraldehyde 3-phosphate. D-Fructose 1,6-bisphosphate <=> Glycerone phosphate + D-Glyceraldehyde 3-phosphate (R01068, EC 4.1.2.13). Catalysed by fructose-bisphosphate aldolase, class II: fba (BUMPW106_CDS00148).

## Further reactions
  Glycine => L-Serine. 5,10-Methylenetetrahydrofolate + Glycine + H2O <=> Tetrahydrofolate + L-Serine (R00945, EC 2.1.2.1). Catalysed by glycine hydroxymethyltransferase: glya (BUMPW106_CDS00308).
  2-Phospho-D-glycerate <=> Phosphoenolpyruvate. 2-Phospho-D-glycerate <=> Phosphoenolpyruvate + H2O (R00658, EC 4.2.1.11). Catalysed by enolase 1/2/3: eno (BUMPW106_CDS00184).
  Acetate <=> Acetyl phosphate. ATP + Acetate <=> ADP + Acetyl phosphate (R00315, EC 2.7.2.1). Catalysed by acetate kinase: acka (BUMPW106_CDS00420).
  Acetyl phosphate <=> Acetyl-CoA. Acetyl-CoA + Orthophosphate <=> CoA + Acetyl phosphate (R00230, EC 2.3.1.8). Catalysed by phosphate acetyltransferase: pta (BUMPW106_CDS00419).
  3-Phosphonooxypyruvate => O-Phospho-L-serine. O-Phospho-L-serine + 2-Oxoglutarate <=> 3-Phosphonooxypyruvate + L-Glutamate (R04173, EC 2.6.1.52). Catalysed by phosphoserine aminotransferase: serc (BUMPW106_CDS00283).
  L-Serine => 5,10-Methylenetetrahydromethanopterin. L-Serine + 5,6,7,8-Tetrahydromethanopterin <=> 5,10-Methylenetetrahydromethanopterin + Glycine + H2O (R09099, EC 2.1.2.1). Catalysed by glycine hydroxymethyltransferase: glya.
  2-Phospho-D-glycerate <=> 3-Phospho-D-glycerate (R01518, EC 5.4.2.11). Catalysed by 2,3-bisphosphoglycerate-dependent phosphoglycerate mutase: gpma (BUMPW106_CDS00292).

This pathway is Methane metabolism - Buchnera aphidicola W106 (Myzus persicae).
KEGG pathway bapw00680
Class: Metabolism > Energy metabolism
